Degradation of aromatic compounds - Corynebacterium jeddahense
KEGG pathway cjh01220
Organism: Corynebacterium jeddahense (Prokaryotes > Bacteria > Actinomycetota > Corynebacterium)
The steps and any description are KEGG's general ones. This genome's genes are matched to them by orthology.
Only part of this genome's gene assignments is listed here.
Class: Pathway map

[Reactions]
2-Oxo-2,3-dihydrofuran-5-acetate => 3-Oxoadipate. 2-Oxo-2,3-dihydrofuran-5-acetate + H2O <=> 3-Oxoadipate (R02991, EC 3.1.1.24). Catalysed by 3-oxoadipate enol-lactonase: catD (CJEDD_09415).
1-Hydroxymethylnaphthalene => 1-Naphthaldehyde. 1-Hydroxymethylnaphthalene + NAD+ <=> 1-Naphthaldehyde + NADH + H+ (R06917, EC 1.1.1.1). Catalysed by alcohol dehydrogenase, propanol-preferring: adh (CJEDD_10755).
(2-Naphthyl)methanol => 2-Naphthaldehyde. (2-Naphthyl)methanol + NAD+ <=> 2-Naphthaldehyde + NADH + H+ (R06927, EC 1.1.1.1). Catalysed by alcohol dehydrogenase, propanol-preferring: adh.
